Riboflavin metabolism in Acidaminococcus intestini (strain RyC-MR95)
Subsystem of Path2Models BMID000000142045, a genome-scale metabolic model of Acidaminococcus intestini (strain RyC-MR95). It holds 9 reactions and 5 genes.
The model assigns no subsystems; reactions are grouped by the KEGG pathway of their KEGG reaction, so a group may be only a fragment of its pathway. Arrows are two-way because the pipeline did not curate directions.

1. ATP:FMN adenylyltransferase (MNXR55426_i), EC 2.7.7.2
   H(+) + ATP + flavin mononucleotide ⇌ diphosphate(3-) + FAD  (intracellular)
   Genes: Acin_1584

2. GTP 7,8-8,9-dihydrolase (diphosphate-forming) (MNXR2835_i), EC 3.5.4.25
   3 H2O + GTP ⇌ 2 H(+) + diphosphate(3-) + formate + 2,5-diamino-4-hydroxy-6-(5-phosphonatoribosylamino)pyrimidine(3-)  (intracellular)
   Genes: Acin_0360

3. 2,5-Diamino-6-hydroxy-4-(5-phosphoribosylamino)-pyrimidine 2-aminohydrolase (MNXR1583_i), EC 3.5.4.26
   H(+) + H2O + 2,5-diamino-4-hydroxy-6-(5-phosphonatoribosylamino)pyrimidine(3-) ⇌ NH4(+) + 5-amino-6-(5-phospho-D-ribosylamino)uracil  (intracellular)
   Genes: Acin_0358

4. 5-amino-6-(5-phosphoribitylamino)uracil:NADP+ 1'-oxidoreductase (MNXR745_i), EC 1.1.1.193
   H(+) + 5-amino-6-(5-phospho-D-ribosylamino)uracil + NADPH ⇌ 5-amino-6-(5-phospho-D-ribitylamino)uracil + NADP(+)  (intracellular)
   Genes: Acin_0358

5. D-ribulose 5-phosphate formate-lyase (L-3,4-dihydroxybutan-2-one 4-phosphate-forming) (MNXR55201_i), EC 4.1.99.12
   H(+) + 1-deoxy-L-glycero-tetrulose 4-phosphate + formate ⇌ D-ribulose 5-phosphate(2-)  (intracellular)
   Genes: Acin_0360

6. ATP:riboflavin 5'-phosphotransferase (MNXR55877_i), EC 2.7.1.26
   H(+) + flavin mononucleotide + ADP ⇌ riboflavin + ATP  (intracellular)
   Genes: Acin_1584

7. 6,7-Dimethyl-8-(1-D-ribityl)lumazine:6,7-dimethyl-8-(1-D-ribityl)lumazine 2,3-butanediyltransferase (MNXR4584_i), EC 2.5.1.9
   H(+) + riboflavin + 5-amino-6-(D-ribitylamino)uracil ⇌ H(+) + 2 6,7-dimethyl-8-(1-D-ribityl)lumazine  (intracellular)
   Genes: Acin_0359

8. 5-amino-6-(D-ribitylamino)uracil butanedionetransferase (MNXR55878_i), EC 2.5.1.78, 2.5.1.9
   H(+) + 6,7-dimethyl-8-(1-D-ribityl)lumazine + 2 H2O + phosphate ⇌ H(+) + 1-deoxy-L-glycero-tetrulose 4-phosphate + 5-amino-6-(D-ribitylamino)uracil  (intracellular)
   Genes: Acin_0361

9. CTP:riboflavin 5'-phosphotransferase (MNXR57281_i), EC 2.7.1.161
   H(+) + CDP + flavin mononucleotide ⇌ riboflavin + CTP(3-)  (intracellular)
   Genes: Acin_1584

Genes: Acin_0360, Acin_1584, Acin_0358, Acin_0361, Acin_0359